YL27 (AGStecher/OMM12-Resource): phosphopantothenate biosynthesis I
Organism: an organism or community that the file does not name
3 reactions and 2 genes.

- 3-Methyl-2-oxobutanoate + Formaldehyde => 2-Dehydropantoate in the cytosol. 2-dehydropantoate formaldehyde-lyase (3-methyl-2-oxobutanoate-forming) (EC 2.1.2.11), encoded by QQR08008_1.
- H2O + 5-10-Methylenetetrahydrofolate + 3-Methyl-2-oxobutanoate <=> Tetrahydrofolate + 2-Dehydropantoate in the cytosol. 5,10-Methylenetetrahydrofolate:3-methyl-2-oxobutanoate hydroxymethyltransferase (EC 2.1.2.11), encoded by QQR08008_1.
- ATP + beta-Alanine + Pantoate => 2 H+ + AMP + PPi + PAN in the cytosol. (R)-Pantoate:beta-alanine ligase (AMP-forming) (EC 6.3.2.1), encoded by QQR10138_1.

Genes: QQR08008_1, QQR10138_1